Metabolic pathways - Alterisphingorhabdus coralli (part 3 of 4)
KEGG pathway acoa01100
Organism: Alterisphingorhabdus coralli (Prokaryotes > Bacteria > Alphaproteobacteria > Alterisphingorhabdus)
Projected from a reference pathway through KEGG orthologs, so not all of it need apply to this organism.
Only part of this genome's gene assignments is listed here.

C1-unit interconversion, prokaryotes (module M00140, partly present):
Step 2: 5,10-Methylenetetrahydrofolate <=> 5,10-Methenyltetrahydrofolate. 5,10-Methylenetetrahydrofolate + NADP+ <=> 5,10-Methenyltetrahydrofolate + NADPH (R01220, EC 1.5.1.5). Catalysed by methylenetetrahydrofolate dehydrogenase (NADP+) / methenyltetrahydrofolate cyclohydrolase: folD (RB602_02750).
Step 3: 5,10-Methenyltetrahydrofolate <=> 10-Formyltetrahydrofolate. 5,10-Methenyltetrahydrofolate + H2O <=> 10-Formyltetrahydrofolate + H+ (R01655, EC 3.5.4.9). Catalysed by methylenetetrahydrofolate dehydrogenase (NADP+) / methenyltetrahydrofolate cyclohydrolase: folD.
Step 4: 10-Formyltetrahydrofolate <=> Tetrahydrofolate. Reaction R00943.

NAD biosynthesis, aspartate => quinolinate => NAD (module M00115, partly present):
Step 1: L-Aspartate <=> Iminoaspartate. L-Aspartate + Oxygen <=> Iminoaspartate + Hydrogen peroxide (R00481, EC 1.4.3.16). Catalysed by L-aspartate oxidase: nadB (RB602_15095).
Step 2: Iminoaspartate <=> Quinolinate. Quinolinate + 2 H2O + Orthophosphate <=> Iminoaspartate + Glycerone phosphate (R04292, EC 2.5.1.72). Catalysed by quinolinate synthase: nadA (RB602_14965).
Step 3: Quinolinate <=> Nicotinate D-ribonucleotide. Nicotinate D-ribonucleotide + Diphosphate + CO2 <=> Quinolinate + 5-Phospho-alpha-D-ribose 1-diphosphate (R03348, EC 2.4.2.19). Catalysed by nicotinate-nucleotide pyrophosphorylase (carboxylating): nadC (RB602_14945).
Step 4: Nicotinate D-ribonucleotide <=> Deamino-NAD+. Reaction R03005.
Step 5: Deamino-NAD+ <=> NAD+. Reaction R00189 or R00257.

Thiamine biosynthesis, archaea, AIR (+ NAD+) => TMP/TPP (module M00896, partly present):
Step 1: Glycine + NAD+ <=> ADP-5-ethyl-4-methylthiazole-2-carboxylate. Reaction R12026.
Step 2: ADP-5-ethyl-4-methylthiazole-2-carboxylate <=> 2-(2-Carboxy-4-methylthiazol-5-yl)ethyl phosphate. Reaction R10711.
Step 3: New starting compound: Aminoimidazole ribotide <=> 4-Amino-2-methyl-5-(phosphooxymethyl)pyrimidine. Aminoimidazole ribotide + S-Adenosyl-L-methionine <=> 4-Amino-2-methyl-5-(phosphooxymethyl)pyrimidine + 5'-Deoxyadenosine + L-Methionine + Formate + CO (R03472, EC 4.1.99.17). Catalysed by phosphomethylpyrimidine synthase: thiC (RB602_13800).
Step 4: 4-Amino-2-methyl-5-(phosphooxymethyl)pyrimidine <=> 4-Amino-5-hydroxymethyl-2-methylpyrimidine diphosphate. ATP + 4-Amino-2-methyl-5-(phosphooxymethyl)pyrimidine <=> ADP + 4-Amino-5-hydroxymethyl-2-methylpyrimidine diphosphate (R04509, EC 2.7.4.7). Catalysed by hydroxymethylpyrimidine/phosphomethylpyrimidine kinase: thiD (RB602_07375).
Step 5: 4-Amino-5-hydroxymethyl-2-methylpyrimidine diphosphate + 2-(2-Carboxy-4-methylthiazol-5-yl)ethyl phosphate <=> Thiamin monophosphate. Reaction R10712.
Step 6: Thiamin monophosphate <=> Thiamin diphosphate. ATP + Thiamin monophosphate <=> ADP + Thiamin diphosphate (R00617, EC 2.7.4.16). Catalysed by thiamine-monophosphate kinase: thiL (RB602_03990).

Serine biosynthesis, glycerate-3P => serine (module M00020, partly present):
Step 1: 3-Phospho-D-glycerate <=> 3-Phosphonooxypyruvate. 3-Phospho-D-glycerate + NAD+ <=> 3-Phosphonooxypyruvate + NADH + H+ (R01513, EC 1.1.1.95). Catalysed by D-3-phosphoglycerate dehydrogenase / 2-oxoglutarate reductase: serA (RB602_05225).
Step 2: 3-Phosphonooxypyruvate <=> O-Phospho-L-serine. Reaction R04173.
Step 3: O-Phospho-L-serine <=> L-Serine. O-Phospho-L-serine + H2O <=> L-Serine + Orthophosphate (R00582, EC 3.1.3.3). Catalysed by phosphoserine phosphatase: serB (RB602_10620).

Methionine degradation (module M00035, partly present):
Step 1: L-Methionine <=> S-Adenosyl-L-methionine. Orthophosphate + Diphosphate + S-Adenosyl-L-methionine <=> ATP + L-Methionine + H2O (R00177, EC 2.5.1.6). Catalysed by S-adenosylmethionine synthetase: metK (RB602_02815).
Step 2: S-Adenosyl-L-methionine <=> S-Adenosyl-L-homocysteine. Reaction R04858.
Step 3: S-Adenosyl-L-homocysteine <=> L-Homocysteine. S-Adenosyl-L-homocysteine + H2O <=> Adenosine + L-Homocysteine (R00192, EC 3.13.2.1). Catalysed by adenosylhomocysteinase: ahcY (RB602_09685).
Step 4: L-Serine + L-Homocysteine <=> L-Cystathionine. Reaction R01290.

Propanoyl-CoA metabolism, propanoyl-CoA => succinyl-CoA (module M00741, partly present):
Step 1: Propanoyl-CoA <=> (S)-Methylmalonyl-CoA. Reaction R01859.
Step 2: (S)-Methylmalonyl-CoA <=> (R)-Methylmalonyl-CoA. (R)-Methylmalonyl-CoA <=> (S)-Methylmalonyl-CoA (R02765, EC 5.1.99.1). Catalysed by methylmalonyl-CoA/ethylmalonyl-CoA epimerase: mce (RB602_09010).
Step 3: (R)-Methylmalonyl-CoA <=> Succinyl-CoA (R00833, EC 5.4.99.2). Catalysed by methylmalonyl-CoA mutase: scpA (RB602_09020).

Guanine ribonucleotide degradation, GMP => Urate (module M00959, partly present):
Step 1: GMP <=> Guanosine. GMP + H2O <=> Guanosine + Orthophosphate (R01227, EC 3.1.3.5). Catalysed by 5'/3'-nucleotidase: surE.
Step 2: Guanosine <=> Guanine. Guanosine + Orthophosphate <=> Guanine + alpha-D-Ribose 1-phosphate (R02147, EC 2.4.2.1). Catalysed by purine-nucleoside/S-methyl-5'-thioadenosine phosphorylase / adenosine deaminase: pgeF.
Step 3: Guanine <=> Xanthine. Reaction R01676.
Step 4: Xanthine <=> Urate. Reaction R02103 or R02107.

Further reactions:
* 3-Oxohexanoyl-CoA <=> Butanoyl-CoA + Acetyl-CoA. Acetyl-CoA + Butanoyl-CoA <=> CoA + 3-Oxohexanoyl-CoA (R01177, EC 2.3.1.9). Catalysed by acetyl-CoA C-acetyltransferase: RB602_03790, RB602_06085.
* Acetoacetyl-CoA <=> Acetyl-CoA. 2 Acetyl-CoA <=> CoA + Acetoacetyl-CoA (R00238, EC 2.3.1.9). Catalysed by acetyl-CoA C-acetyltransferase: RB602_03790, RB602_06085.
* Acetyl-CoA <=> Malonyl-CoA. ATP + Acetyl-CoA + HCO3- <=> ADP + Orthophosphate + Malonyl-CoA (R00742, EC 6.4.1.2). Catalysed by acetyl-CoA carboxylase carboxyl transferase subunit beta: accD (RB602_08140).
* Malonyl-CoA + Acyl-carrier protein <=> Malonyl-[acyl-carrier protein]. Malonyl-CoA + Acyl-carrier protein <=> CoA + Malonyl-[acyl-carrier protein] (R01626, EC 2.3.1.39). Catalysed by [acyl-carrier-protein] S-malonyltransferase: fabD (RB602_07600).
* Phosphoenolpyruvate <=> Oxaloacetate. Orthophosphate + Oxaloacetate <=> H2O + Phosphoenolpyruvate + CO2 (R00345, EC 4.1.1.31). Catalysed by phosphoenolpyruvate carboxylase: ppc (RB602_14800).
* Acetoacetyl-CoA <=> (R)-3-Hydroxybutanoyl-CoA. (R)-3-Hydroxybutanoyl-CoA + NADP+ <=> Acetoacetyl-CoA + NADPH + H+ (R01977, EC 1.1.1.36). Catalysed by acetoacetyl-CoA reductase: phbB (RB602_03600).
* (2S)-Ethylmalonyl-CoA <=> (2R)-Ethylmalonyl-CoA (R09979, EC 5.1.99.1). Catalysed by methylmalonyl-CoA/ethylmalonyl-CoA epimerase: mce.
* 2-Oxoglutarate <=> L-Glutamate. L-Glutamate + NADP+ + H2O <=> 2-Oxoglutarate + Ammonia + NADPH + H+ (R00248, EC 1.4.1.13, 1.4.1.4). Catalysed by glutamate dehydrogenase (NADP+): gdhA (RB602_10855); glutamate synthase (NADPH) large chain: gltB (RB602_13950).
* 7,8-Dihydroneopterin 3'-triphosphate <=> 7,8-Dihydroneopterin. 7,8-Dihydroneopterin 3'-triphosphate + 3 H2O <=> 7,8-Dihydroneopterin + 3 Orthophosphate (R04620, EC 3.1.3.1). Catalysed by alkaline phosphatase D: RB602_14020.
* 6-(Hydroxymethyl)-7,8-dihydropterin <=> 6-Hydroxymethyl-7,8-dihydropterin diphosphate. ATP + 6-(Hydroxymethyl)-7,8-dihydropterin <=> AMP + 6-Hydroxymethyl-7,8-dihydropterin diphosphate (R03503, EC 2.7.6.3). Catalysed by 2-amino-4-hydroxy-6-hydroxymethyldihydropteridine diphosphokinase: folK (RB602_12460).
* 6-(Hydroxymethyl)-7,8-dihydropterin <=> Dihydropteroate. 6-(Hydroxymethyl)-7,8-dihydropterin + 4-Aminobenzoate <=> Dihydropteroate + H2O (R03066, EC 2.5.1.15). Catalysed by dihydropteroate synthase: folP (RB602_10115).
* 6-Hydroxymethyl-7,8-dihydropterin diphosphate <=> Dihydropteroate. 6-Hydroxymethyl-7,8-dihydropterin diphosphate + 4-Aminobenzoate <=> Diphosphate + Dihydropteroate (R03067, EC 2.5.1.15). Catalysed by dihydropteroate synthase: folP.
* 5'-Methylthioadenosine <=> S-Methyl-5-thio-D-ribose 1-phosphate. 5'-Methylthioadenosine + Orthophosphate <=> Adenine + S-Methyl-5-thio-D-ribose 1-phosphate (R01402, EC 2.4.2.28). Catalysed by purine-nucleoside/S-methyl-5'-thioadenosine phosphorylase / adenosine deaminase: pgeF.
* 4-Methylthio-2-oxobutanoic acid <=> L-Methionine. 4-Methylthio-2-oxobutanoic acid + L-Glutamate <=> L-Methionine + 2-Oxoglutarate (R07396, EC 2.6.1.57). Catalysed by aromatic-amino-acid transaminase: RB602_01405.
* Phosphoenolpyruvate <=> Pyruvate. ATP + Pyruvate <=> ADP + Phosphoenolpyruvate (R00200, EC 2.7.1.40). Catalysed by pyruvate kinase: pyk (RB602_03370).
* Hydrogenobyrinate a,c diamide <=> Cob(II)yrinate a,c diamide. Hydrogenobyrinate a,c diamide + Cobalt ion + ATP + H2O <=> Cob(II)yrinate a,c diamide + Orthophosphate + ADP + H+ (R05227, EC 6.6.1.2). Catalysed by cobaltochelatase CobS: cobS (RB602_03920); cobaltochelatase CobT: cobT (RB602_03900).
* GTP <=> 2,5-Diamino-6-(5-phospho-D-ribosylamino)pyrimidin-4(3H)-one. GTP + 4 H2O <=> Formate + 2,5-Diamino-6-(5-phospho-D-ribosylamino)pyrimidin-4(3H)-one + 2 Orthophosphate (R00425, EC 3.5.4.25). Catalysed by GTP cyclohydrolase II: ribA (RB602_00255); 3,4-dihydroxy 2-butanone 4-phosphate synthase / GTP cyclohydrolase II: ribB (RB602_01425).
* 2,5-Diamino-6-(5-phospho-D-ribosylamino)pyrimidin-4(3H)-one <=> 5-Amino-6-(5'-phosphoribosylamino)uracil. 2,5-Diamino-6-(5-phospho-D-ribosylamino)pyrimidin-4(3H)-one + H2O <=> 5-Amino-6-(5'-phosphoribosylamino)uracil + Ammonia (R03459, EC 3.5.4.26). Catalysed by diaminohydroxyphosphoribosylaminopyrimidine deaminase / 5-amino-6-(5-phosphoribosylamino)uracil reductase: ribD (RB602_01435).
* 5-Amino-6-(5'-phosphoribosylamino)uracil <=> 5-Amino-6-(5'-phospho-D-ribitylamino)uracil. 5-Amino-6-(5'-phospho-D-ribitylamino)uracil + NADP+ <=> 5-Amino-6-(5'-phosphoribosylamino)uracil + NADPH + H+ (R03458, EC 1.1.1.193). Catalysed by diaminohydroxyphosphoribosylaminopyrimidine deaminase / 5-amino-6-(5-phosphoribosylamino)uracil reductase: ribD.
* D-Ribulose 5-phosphate <=> L-3,4-Dihydroxybutan-2-one 4-phosphate. D-Ribulose 5-phosphate <=> L-3,4-Dihydroxybutan-2-one 4-phosphate + Formate (R07281, EC 4.1.99.12). Catalysed by 3,4-dihydroxy 2-butanone 4-phosphate synthase / GTP cyclohydrolase II: ribB.
* 5-Amino-6-(1-D-ribitylamino)uracil + L-3,4-Dihydroxybutan-2-one 4-phosphate <=> 6,7-Dimethyl-8-(D-ribityl)lumazine. 5-Amino-6-(1-D-ribitylamino)uracil + L-3,4-Dihydroxybutan-2-one 4-phosphate <=> 6,7-Dimethyl-8-(D-ribityl)lumazine + 2 H2O + Orthophosphate (R04457, EC 2.5.1.78). Catalysed by 6,7-dimethyl-8-ribityllumazine synthase: ribH (RB602_01420).
* 4-Hydroxybenzoate + all-trans-Polyprenyl diphosphate <=> 4-Hydroxy-3-polyprenylbenzoate. all-trans-Polyprenyl diphosphate + 4-Hydroxybenzoate <=> 4-Hydroxy-3-polyprenylbenzoate + Diphosphate (R05000, EC 2.5.1.39). Catalysed by 4-hydroxybenzoate polyprenyltransferase: ubiA (RB602_14320).
* 2-Polyprenyl-6-hydroxyphenol <=> 2-Polyprenyl-6-methoxyphenol. 2-Polyprenyl-6-hydroxyphenol + S-Adenosyl-L-methionine <=> 2-Polyprenyl-6-methoxyphenol + S-Adenosyl-L-homocysteine (R08769, EC 2.1.1.222). Catalysed by 2-polyprenyl-6-hydroxyphenyl methylase / 3-demethylubiquinone-9 3-methyltransferase: ubiG (RB602_13970).
* 3-Demethylubiquinol <=> Ubiquinol. S-Adenosyl-L-methionine + 3-Demethylubiquinol <=> S-Adenosyl-L-homocysteine + Ubiquinol (R12657, EC 2.1.1.64). Catalysed by 2-polyprenyl-6-hydroxyphenyl methylase / 3-demethylubiquinone-9 3-methyltransferase: ubiG.
* O-Succinyl-L-homoserine <=> L-Cystathionine. O-Succinyl-L-homoserine + L-Cysteine <=> L-Cystathionine + Succinate (R03260, EC 2.5.1.48). Catalysed by cystathionine gamma-synthase: RB602_07520.
* L-Homoserine <=> O-Phospho-L-homoserine. ATP + L-Homoserine <=> ADP + O-Phospho-L-homoserine (R01771, EC 2.7.1.39). Catalysed by homoserine kinase type II: thrB (RB602_12245).
* L-Cystathionine <=> L-Homocysteine. L-Cystathionine + H2O <=> L-Homocysteine + Ammonia + Pyruvate (R01286, EC 4.4.1.13). Catalysed by cysteine-S-conjugate beta-lyase: metC (RB602_05715).
* L-Homocysteine <=> L-Methionine. 5-Methyltetrahydrofolate + L-Homocysteine <=> Tetrahydrofolate + L-Methionine (R00946, EC 2.1.1.13). Catalysed by 5-methyltetrahydrofolate--homocysteine methyltransferase: metH (RB602_03485).
* Coproporphyrin III <=> Fe-coproporphyrin III. Fe-coproporphyrin III + 2 H+ <=> Coproporphyrin III + Fe2+ (R11329, EC 4.99.1.9). Catalysed by protoporphyrin/coproporphyrin ferrochelatase: hemH.
* (Z)-But-2-ene-1,2,3-tricarboxylate <=> (2S,3R)-3-Hydroxybutane-1,2,3-tricarboxylate. (2S,3R)-3-Hydroxybutane-1,2,3-tricarboxylate <=> (Z)-But-2-ene-1,2,3-tricarboxylate + H2O (R04425, EC 4.2.1.99). Catalysed by aconitate hydratase A / 2-methylisocitrate dehydratase: acnA.
* (2S,3R)-3-Hydroxybutane-1,2,3-tricarboxylate <=> Succinate. (2S,3R)-3-Hydroxybutane-1,2,3-tricarboxylate <=> Pyruvate + Succinate (R00409, EC 4.1.3.30). Catalysed by isocitrate/methylisocitrate lyase: aceA.
* 4-Methyl-2-oxopentanoate + Thiamin diphosphate <=> 3-Methyl-1-hydroxybutyl-ThPP + CO2 (R07601, EC 1.2.4.4). Catalysed by 2-oxoisovalerate dehydrogenase E1 component subunit beta: RB602_08450.
* 3-Methyl-1-hydroxybutyl-ThPP + Enzyme N6-(lipoyl)lysine <=> [Dihydrolipoyllysine-residue (2-methylpropanoyl)transferase] S-(3-methylbutanoyl)dihydrolipoyllysine + Thiamin diphosphate (R07602, EC 1.2.4.4). Catalysed by 2-oxoisovalerate dehydrogenase E1 component subunit beta: RB602_08450.
* 3-Methylcrotonyl-CoA <=> 3-Methylglutaconyl-CoA. ATP + 3-Methylcrotonyl-CoA + HCO3- <=> ADP + Orthophosphate + 3-Methylglutaconyl-CoA (R04138, EC 6.4.1.4). Catalysed by 3-methylcrotonyl-CoA carboxylase alpha subunit: RB602_06110.
* Glycine <=> 5-Aminolevulinate. Succinyl-CoA + Glycine <=> 5-Aminolevulinate + CoA + CO2 (R00830, EC 2.3.1.37). Catalysed by 5-aminolevulinate synthase: hemA (RB602_11905).
* N-Acetyl-L-citrulline <=> L-Citrulline. N-Acetyl-L-citrulline + H2O <=> Acetate + L-Citrulline (R09107, EC 3.5.1.16). Catalysed by acetylornithine deacetylase: argE.
* Indoleglycerol phosphate <=> Indole. Indoleglycerol phosphate <=> Indole + D-Glyceraldehyde 3-phosphate (R02340, EC 4.2.1.20). Catalysed by tryptophan synthase alpha chain: trpA.
* 3-Methyl-2-oxobutanoic acid <=> 2-Dehydropantoate. 5,10-Methylenetetrahydrofolate + 3-Methyl-2-oxobutanoic acid + H2O <=> Tetrahydrofolate + 2-Dehydropantoate (R01226, EC 2.1.2.11). Catalysed by 3-methyl-2-oxobutanoate hydroxymethyltransferase: panB (RB602_11150).
* Pantetheine 4'-phosphate <=> Dephospho-CoA. ATP + Pantetheine 4'-phosphate <=> Diphosphate + Dephospho-CoA (R03035, EC 2.7.7.3). Catalysed by pantetheine-phosphate adenylyltransferase: coaD (RB602_04445).
* Acetate <=> Acetyl-CoA. ATP + Acetate + CoA <=> AMP + Diphosphate + Acetyl-CoA (R00235, EC 6.2.1.1). Catalysed by acetyl-CoA synthetase: acs (RB602_14060).
* D-Glucose 1-phosphate <=> UDP-glucose. UTP + D-Glucose 1-phosphate <=> Diphosphate + UDP-glucose (R00289, EC 2.7.7.9). Catalysed by UTP--glucose-1-phosphate uridylyltransferase: galU (RB602_13720).
* 5,10-Methylenetetrahydrofolate <=> 5-Methyltetrahydrofolate. 5-Methyltetrahydrofolate + NAD+ <=> 5,10-Methylenetetrahydrofolate + NADH + H+ (R07168, EC 1.5.1.54). Catalysed by methylenetetrahydrofolate reductase (NADH): metF (RB602_03475).
* O-Phospho-4-hydroxy-L-threonine <=> 2-Amino-3-oxo-4-phosphonooxybutyrate. O-Phospho-4-hydroxy-L-threonine + NAD+ <=> 2-Amino-3-oxo-4-phosphonooxybutyrate + NADH + H+ (R05681, EC 1.1.1.262). Catalysed by 4-hydroxythreonine-4-phosphate dehydrogenase: pdxA (RB602_10370).
* 2-Amino-3-oxo-4-phosphonooxybutyrate <=> 3-Amino-2-oxopropyl phosphate. 2-Amino-3-oxo-4-phosphonooxybutyrate <=> 3-Amino-2-oxopropyl phosphate + CO2 (R07406, EC 1.1.1.262). Catalysed by 4-hydroxythreonine-4-phosphate dehydrogenase: pdxA.
* Orotate + 5-Phospho-alpha-D-ribose 1-diphosphate <=> Orotidine 5'-phosphate. Orotidine 5'-phosphate + Diphosphate <=> Orotate + 5-Phospho-alpha-D-ribose 1-diphosphate (R01870, EC 2.4.2.10). Catalysed by orotate phosphoribosyltransferase: pyrE (RB602_04600).
* Orotidine 5'-phosphate <=> UMP. Orotidine 5'-phosphate <=> UMP + CO2 (R00965, EC 4.1.1.23). Catalysed by orotidine-5'-phosphate decarboxylase: pyrF (RB602_08165).
* Dethiobiotin <=> Biotin. Dethiobiotin + Sulfur donor + 2 S-Adenosyl-L-methionine + 2 e- + 2 H+ <=> Biotin + 2 L-Methionine + 2 5'-Deoxyadenosine (R01078, EC 2.8.1.6). Catalysed by biotin synthase: bioB (RB602_09035).
* L-Serine <=> O-Acetyl-L-serine. L-Serine + Acetyl-CoA <=> O-Acetyl-L-serine + CoA (R00586, EC 2.3.1.30). Catalysed by serine O-acetyltransferase: epsC (RB602_10295).
* (2R)-3-Sulfolactate <=> 3-Sulfopyruvate. (2R)-3-Sulfolactate + NAD+ <=> 3-Sulfopyruvate + NADH + H+ (R07136, EC 1.1.1.37). Catalysed by malate dehydrogenase: mdh.
* L-Tyrosine <=> 3-(4-Hydroxyphenyl)pyruvate. L-Tyrosine + 2-Oxoglutarate <=> 3-(4-Hydroxyphenyl)pyruvate + L-Glutamate (R00734, EC 2.6.1.57, 2.6.1.9). Catalysed by histidinol-phosphate aminotransferase: hisC; aromatic-amino-acid transaminase: RB602_01405.
* 4-Maleylacetoacetate <=> 4-Fumarylacetoacetate (R03181, EC 5.2.1.2). Catalysed by maleylacetoacetate isomerase: RB602_02125.
* (R)-Pantoate + beta-Alanine <=> Pantothenate. ATP + (R)-Pantoate + beta-Alanine <=> AMP + Diphosphate + Pantothenate (R02473, EC 6.3.2.1). Catalysed by pantoate--beta-alanine ligase: panC (RB602_00445).
* 3-Oxopropanoate <=> Acetyl-CoA. 3-Oxopropanoate + CoA + NAD+ <=> Acetyl-CoA + CO2 + NADH + H+ (R00705, EC 1.2.1.18, 1.2.1.27). Catalysed by malonate-semialdehyde dehydrogenase (acetylating) / methylmalonate-semialdehyde dehydrogenase: RB602_10010.
* 3-Oxopropanoate <=> Acetyl-CoA. 3-Oxopropanoate + CoA + NADP+ <=> Acetyl-CoA + CO2 + NADPH + H+ (R00706, EC 1.2.1.18). Catalysed by malonate-semialdehyde dehydrogenase (acetylating) / methylmalonate-semialdehyde dehydrogenase: RB602_10010.
* O-Phospho-L-homoserine <=> L-Threonine. O-Phospho-L-homoserine + H2O <=> L-Threonine + Orthophosphate (R01466, EC 4.2.3.1). Catalysed by threonine synthase: thrC (RB602_04640).
* Dephospho-CoA <=> CoA. ATP + Dephospho-CoA <=> ADP + CoA (R00130, EC 2.7.1.24). Catalysed by dephospho-CoA kinase: coaE (RB602_01720).
* N-Succinyl-L-glutamate 5-semialdehyde <=> N-Succinyl-L-glutamate. N-Succinyl-L-glutamate 5-semialdehyde + NAD+ + H2O <=> N-Succinyl-L-glutamate + NADH + H+ (R05049, EC 1.2.1.71). Catalysed by succinylglutamic semialdehyde dehydrogenase: astD (RB602_04350).
* L-Histidine <=> Hercynine. L-Histidine + 3 S-Adenosyl-L-methionine + H+ <=> Hercynine + 3 S-Adenosyl-L-homocysteine (R01169, EC 2.1.1.44). Catalysed by L-histidine Nalpha-methyltransferase: egtD (RB602_03640).
* gamma-Carotene <=> 1'-Hydroxy-gamma-carotene. gamma-Carotene + H2O <=> 1'-Hydroxy-gamma-carotene (R07516, EC 4.2.1.131). Catalysed by carotenoid 1,2-hydratase: RB602_11730.
* Sulfate <=> Adenylyl sulfate. ATP + Sulfate <=> Diphosphate + Adenylyl sulfate (R00529, EC 2.7.7.4). Catalysed by bifunctional enzyme CysN/CysC: cysN (RB602_13385); sulfate adenylyltransferase subunit 2: cysD (RB602_13380).
* Adenylyl sulfate <=> 3'-Phosphoadenylyl sulfate. ATP + Adenylyl sulfate <=> ADP + 3'-Phosphoadenylyl sulfate (R00509, EC 2.7.1.25). Catalysed by bifunctional enzyme CysN/CysC: cysN.
* (R)-2-Methylmalate <=> 2-Methylmaleate. (R)-2-Methylmalate <=> 2-Methylmaleate + H2O (R03896, EC 4.2.1.35). Catalysed by 3-isopropylmalate/(R)-2-methylmalate dehydratase small subunit: leuD.
* 2-Methylmaleate <=> D-erythro-3-Methylmalate. 2-Methylmaleate + H2O <=> D-erythro-3-Methylmalate (R03898, EC 4.2.1.35). Catalysed by 3-isopropylmalate/(R)-2-methylmalate dehydratase small subunit: leuD.
* D-erythro-3-Methylmalate <=> 2-Oxobutanoate. 2-Oxobutanoate + CO2 + NADH + H+ <=> D-erythro-3-Methylmalate + NAD+ (R00994, EC 1.1.1.85). Catalysed by 3-isopropylmalate dehydrogenase: leuB.
* UDP-alpha-D-galactose <=> UDP-glucose. UDP-glucose <=> UDP-alpha-D-galactose (R00291, EC 5.1.3.2). Catalysed by UDP-glucose 4-epimerase: galE (RB602_03390).
* cis,cis-Muconate <=> (S)-5-Oxo-2,5-dihydrofuran-2-acetate (R06989, EC 5.5.1.1). Catalysed by muconate cycloisomerase: RB602_01145.
* (S)-1-Pyrroline-5-carboxylate <=> L-Proline. L-Proline + NAD+ <=> (S)-1-Pyrroline-5-carboxylate + NADH + H+ (R01248, EC 1.5.1.2). Catalysed by pyrroline-5-carboxylate reductase: proC.
* 4-Amino-5-hydroxymethyl-2-methylpyrimidine <=> 4-Amino-2-methyl-5-(phosphooxymethyl)pyrimidine. ATP + 4-Amino-5-hydroxymethyl-2-methylpyrimidine <=> ADP + 4-Amino-2-methyl-5-(phosphooxymethyl)pyrimidine (R03471, EC 2.7.1.49). Catalysed by hydroxymethylpyrimidine/phosphomethylpyrimidine kinase: thiD.
* delta-Carotene <=> alpha-Carotene (R06962, EC 5.5.1.19). Catalysed by lycopene beta-cyclase: crtY.
* Phenylpyruvate <=> L-Phenylalanine. L-Phenylalanine + 2-Oxoglutarate <=> Phenylpyruvate + L-Glutamate (R00694, EC 2.6.1.57, 2.6.1.9). Catalysed by histidinol-phosphate aminotransferase: hisC; aromatic-amino-acid transaminase: RB602_01405.
* Prephenate <=> L-Arogenate. Oxaloacetate + L-Arogenate <=> L-Aspartate + Prephenate (R01731, EC 2.6.1.57). Catalysed by aromatic-amino-acid transaminase: RB602_01405.
* Isocitrate <=> Citrate. Citrate <=> Isocitrate (R01324, EC 4.2.1.3). Catalysed by aconitate hydratase A / 2-methylisocitrate dehydratase: acnA.
* gamma-L-Glutamyl-L-cysteine <=> Glutathione. ATP + gamma-L-Glutamyl-L-cysteine + Glycine <=> ADP + Orthophosphate + Glutathione (R00497, EC 6.3.2.3). Catalysed by glutathione synthase: gshB (RB602_09875).
* UDP-N-acetyl-alpha-D-glucosamine <=> UDP-N-acetyl-D-mannosamine (R00420, EC 5.1.3.14). Catalysed by UDP-N-acetylglucosamine 2-epimerase (non-hydrolysing): wecB (RB602_13345).
* Ubiquinone + NADH + H+ => Ubiquinol + NAD+. Ubiquinone + NADH + H+ + 4 H+ <=> Ubiquinol + NAD+ + 4 H+ (R11945, EC 7.1.1.2). Catalysed by NADH-quinone oxidoreductase subunit A: ndhC (RB602_08565); NADH-quinone oxidoreductase subunit F: nuoF (RB602_08600); NADH-quinone oxidoreductase subunit G: nuoG (RB602_08610); NADH-quinone oxidoreductase subunit H: nuoH (RB602_08615); NADH-quinone oxidoreductase subunit I: nuoI (RB602_08620); NADH-quinone oxidoreductase subunit K: nuoK (RB602_08630); NADH-quinone oxidoreductase subunit L: nuoL (RB602_08635); NADH-quinone oxidoreductase subunit N: nuoN (RB602_08645).
* 2-Oxoadipate <=> Glutaryl-CoA. 2-Oxoadipate + CoA + NAD+ <=> Glutaryl-CoA + CO2 + NADH + H+ (R01933, EC 1.2.1.-). Catalysed by dihydrolipoyl dehydrogenase: lpdA; 2-oxoglutarate dehydrogenase E2 component (dihydrolipoamide succinyltransferase): odhB.
* Malonyl-[acyl-carrier protein] + Hexadecanoyl-[acp] <=> 3-Oxostearoyl-[acp]. Hexadecanoyl-[acp] + Malonyl-[acyl-carrier protein] <=> 3-Oxostearoyl-[acp] + Acyl-carrier protein + CO2 (R07762, EC 2.3.1.179). Catalysed by 3-oxoacyl-[acyl-carrier-protein] synthase II: fabF.
* 3-Oxostearoyl-[acp] <=> (3R)-3-Hydroxyoctadecanoyl-[acyl-carrier protein]. 3-Oxostearoyl-[acp] + NADPH + H+ <=> (3R)-3-Hydroxyoctadecanoyl-[acyl-carrier protein] + NADP+ (R07763, EC 1.1.1.100). Catalysed by 3-oxoacyl-[acyl-carrier protein] reductase: RB602_07235.
* (3R)-3-Hydroxyoctadecanoyl-[acyl-carrier protein] <=> (2E)-Octadecenoyl-[acp]. (3R)-3-Hydroxyoctadecanoyl-[acyl-carrier protein] <=> (2E)-Octadecenoyl-[acp] + H2O (R07764, EC 2.3.1.-, 4.2.1.-). Catalysed by 3-hydroxyacyl-[acyl-carrier-protein] dehydratase: fabZ.
* (2E)-Octadecenoyl-[acp] <=> Octadecanoyl-[acyl-carrier protein]. (2E)-Octadecenoyl-[acp] + NADH + H+ <=> Octadecanoyl-[acyl-carrier protein] + NAD+ (R07765, EC 1.3.1.9). Catalysed by enoyl-[acyl-carrier protein] reductase I: fabI.
* CoA <=> Acyl-carrier protein. CoA + Apo-[acyl-carrier protein] <=> Adenosine 3',5'-bisphosphate + Acyl-carrier protein (R01625, EC 2.7.8.7). Catalysed by holo-[acyl-carrier protein] synthase: acpS (RB602_04585).
* Pantetheine 4'-phosphate <=> Dephospho-CoA. Dephospho-CoA + H2O <=> Pantetheine 4'-phosphate + AMP (R03036, EC 3.6.1.9). Catalysed by nucleoside triphosphate diphosphatase: mazG (RB602_09260).
* Acetoacetyl-CoA <=> Acetoacetate. Succinyl-CoA + Acetoacetate <=> Succinate + Acetoacetyl-CoA (R00410, EC 2.8.3.5). Catalysed by 3-oxoacid CoA-transferase subunit B: RB602_01110.
* Poly-beta-hydroxybutyrate <=> (R)-3-((R)-3-Hydroxybutanoyloxy)butanoate. Poly-beta-hydroxybutyrate + H2O <=> Poly[(R)-3-hydroxybutanoate]x + (R)-3-((R)-3-Hydroxybutanoyloxy)butanoate (R05118, EC 3.1.1.75). Catalysed by poly(3-hydroxybutyrate) depolymerase: phaZ (RB602_13550).
* L-Glutamate <=> L-Glutamine. L-Glutamine + H2O <=> L-Glutamate + Ammonia (R00256, EC 3.5.1.2, 6.3.5.5). Catalysed by glutaminase: RB602_04955; carbamoyl-phosphate synthase large subunit: carB; carbamoyl-phosphate synthase small subunit: carA; phosphoribosylformylglycinamidine synthase subunit PurQ / glutaminase: purQ.
* L-Glutamate <=> D-Glutamate (R00260, EC 5.1.1.3). Catalysed by glutamate racemase: murI (RB602_08940).
* 2-Oxoglutarate <=> L-Glutamate. 2 L-Glutamate + NADP+ <=> L-Glutamine + 2-Oxoglutarate + NADPH + H+ (R00114, EC 1.4.1.13). Catalysed by glutamate synthase (NADPH) large chain: gltB.
* Pyruvate <=> (S)-Lactate. (S)-Lactate + 2 Ferricytochrome c <=> Pyruvate + 2 Ferrocytochrome c + 2 H+ (R00196, EC 1.1.2.3). Catalysed by L-lactate dehydrogenase (cytochrome): RB602_07275.
* Acetate <=> Acetyl adenylate. ATP + Acetate <=> Diphosphate + Acetyl adenylate (R00316, EC 6.2.1.1). Catalysed by acetyl-CoA synthetase: acs.
* Acetyl adenylate <=> Acetyl-CoA. Acetyl adenylate + CoA <=> AMP + Acetyl-CoA (R00236, EC 6.2.1.1). Catalysed by acetyl-CoA synthetase: acs.
* Pyruvate <=> Acetyl-CoA. Pyruvate + CoA + NAD+ <=> Acetyl-CoA + CO2 + NADH + H+ (R00209, EC 1.2.1.104). Catalysed by pyruvate dehydrogenase E1 component subunit alpha: pdhA (RB602_09455); dihydrolipoyl dehydrogenase: lpdA.
* Pyruvate <=> L-Cysteine. L-Cysteine + H2O <=> Hydrogen sulfide + Pyruvate + Ammonia (R00782, EC 4.4.1.13). Catalysed by cysteine-S-conjugate beta-lyase: metC.
* L-Cystine <=> Thiocysteine. L-Cystine + H2O <=> Pyruvate + Ammonia + Thiocysteine (R02408, EC 4.4.1.13). Catalysed by cysteine-S-conjugate beta-lyase: metC.
* Pyruvate <=> Mercaptopyruvate. Mercaptopyruvate + Thioredoxin <=> Hydrogen sulfide + Pyruvate + Thioredoxin disulfide (R03105, EC 2.8.1.2). Catalysed by thiosulfate/3-mercaptopyruvate sulfurtransferase: sseA (RB602_05720).
* Phosphoenolpyruvate <=> Pyruvate. Nucleoside triphosphate + Pyruvate <=> NDP + Phosphoenolpyruvate (R02320, EC 2.7.1.40). Catalysed by pyruvate kinase: pyk.
* Oxaloacetate <=> L-Aspartate. L-Aspartate + H2O + Oxygen <=> Oxaloacetate + Ammonia + Hydrogen peroxide (R00357, EC 1.4.3.16). Catalysed by L-aspartate oxidase: nadB.
* Oxaloacetate <=> Pyruvate. Oxaloacetate + 2 Sodium cation <=> Pyruvate + CO2 + 2 Sodium cation (R12212, EC 7.2.4.2). Catalysed by oxaloacetate decarboxylase (Na+ extruding) subunit alpha: RB602_02610.
* 2-Oxoglutarate <=> Succinyl-CoA. 2-Oxoglutarate + CoA + NAD+ <=> Succinyl-CoA + CO2 + NADH + H+ (R08549, EC 1.2.1.105). Catalysed by 2-oxoglutarate dehydrogenase E1 component: RB602_05955; dihydrolipoyl dehydrogenase: lpdA; 2-oxoglutarate dehydrogenase E2 component (dihydrolipoamide succinyltransferase): odhB.
* D-Glutamate <=> D-Glutamine. D-Glutamine + H2O <=> D-Glutamate + Ammonia (R01579, EC 3.5.1.2). Catalysed by glutaminase: RB602_04955; phosphoribosylformylglycinamidine synthase subunit PurQ / glutaminase: purQ.
* (S)-3-Hydroxyisobutyrate <=> (S)-Methylmalonate semialdehyde. (S)-3-Hydroxyisobutyrate + NAD+ <=> (S)-Methylmalonate semialdehyde + NADH + H+ (R05066, EC 1.1.1.31). Catalysed by 3-hydroxyisobutyrate dehydrogenase: mmsB (RB602_09960).
* (S)-Methylmalonate semialdehyde <=> Propanoyl-CoA. (S)-Methylmalonate semialdehyde + CoA + NAD+ <=> Propanoyl-CoA + CO2 + NADH + H+ (R00935, EC 1.2.1.27). Catalysed by malonate-semialdehyde dehydrogenase (acetylating) / methylmalonate-semialdehyde dehydrogenase: RB602_10010.
* L-Phenylalanine <=> 2-Phenylacetamide. L-Phenylalanine + Oxygen <=> 2-Phenylacetamide + CO2 (R00698, EC 1.11.1.21). Catalysed by catalase-peroxidase: katG (RB602_00695).
* L-Phenylalanine <=> L-Tyrosine. Tetrahydrobiopterin + L-Phenylalanine + Oxygen <=> Dihydrobiopterin + L-Tyrosine + H2O (R01795, EC 1.14.16.1). Catalysed by phenylalanine-4-hydroxylase: phhA (RB602_02555).
* 4-Coumaryl alcohol <=> p-Hydroxyphenyl lignin (R04007, EC 1.11.1.21). Catalysed by catalase-peroxidase: katG.
* Coniferyl alcohol <=> Guaiacyl lignin (R02596, EC 1.11.1.21). Catalysed by catalase-peroxidase: katG.
* Sinapyl alcohol <=> Syringyl lignin (R03919, EC 1.11.1.21). Catalysed by catalase-peroxidase: katG.
* Itaconate <=> Itaconyl-CoA. ATP + Itaconate + CoA <=> ADP + Orthophosphate + Itaconyl-CoA (R02404, EC 6.2.1.5). Catalysed by succinyl-CoA synthetase alpha subunit: sucD; succinyl-CoA synthetase beta subunit: sucC.
* GTP <=> GMP. GTP + H2O <=> GMP + Diphosphate (R00426, EC 3.6.1.9). Catalysed by nucleoside triphosphate diphosphatase: mazG.
* GTP <=> Guanosine 3'-diphosphate 5'-triphosphate. ATP + GTP <=> AMP + Guanosine 3'-diphosphate 5'-triphosphate (R00429, EC 2.7.6.5). Catalysed by GTP diphosphokinase / guanosine-3',5'-bis(diphosphate) 3'-diphosphatase: RB602_00560.
